Glycolysis / Gluconeogenesis in Bifidobacterium longum NCC2705
Subsystem of Bifidobacterium longum NCC2705 (ModelSEED/ProjectNotebooks), a genome-scale metabolic model of Bifidobacterium longum NCC2705. It holds 11 reactions and 12 genes.
The model file names no subsystems; reactions are grouped by the subsystem or pathway that their identifiers have in BiGG, VMH, KEGG or MetaCyc, so a group may be only a fragment of its pathway.

1. D-Glyceraldehyde-3-phosphate:NAD+ oxidoreductase(phosphorylating) (rxn00781), EC 1.2.1.12, 1.2.1.59
   NAD + Glyceraldehyde3-phosphate + Phosphate <-> 1,3-Bisphospho-D-glycerate + NADH  (cytosol)
   Genes: peg_1294

2. ATP:3-phospho-D-glycerate 1-phosphotransferase (rxn01100), EC 2.7.2.3
   ATP + 3-Phosphoglycerate + H+ <-> 1,3-Bisphospho-D-glycerate + ADP  (cytosol)
   Genes: peg_657

3. Ethanol:NAD+ oxidoreductase (rxn00543), EC 1.1.1.1, 1.1.1.71
   NAD + Ethanol <-> NADH + Acetaldehyde + H+  (cytosol)
   Genes: peg_1497

4. 2-Phospho-D-glycerate hydro-lyase (rxn00459), EC 4.2.1.11
   2-Phospho-D-glycerate <-> H2O + Phosphoenolpyruvate  (cytosol)
   Genes: peg_960

5. ATP:pyruvate O2-phosphotransferase (rxn00148), EC 2.7.1.40
   Pyruvate + ATP <-> Phosphoenolpyruvate + ADP  (cytosol)
   Genes: peg_927

6. D-Glyceraldehyde-3-phosphate ketol-isomerase (rxn00747), EC 5.3.1.1
   Glyceraldehyde3-phosphate <-> Glycerone-phosphate  (cytosol)
   Genes: peg_658

7. alpha-D-Glucose 6-phosphate ketol-isomerase (rxn01977), EC 5.1.3.15, 5.3.1.9
   D-glucose-6-phosphate <-> beta-D-Glucose 6-phosphate  (cytosol)
   Genes: peg_253

8. beta-D-Glucose 6-phosphate ketol-isomerase (rxn02380), EC 5.3.1.9
   beta-D-Glucose 6-phosphate <-> D-fructose-6-phosphate  (cytosol)
   Genes: peg_253

9. 2-Phospho-D-glycerate 2,3-phosphomutase (rxn01106), EC 5.4.2.1, 5.4.2.11, 5.4.2.12
   2-Phospho-D-glycerate <-> 3-Phosphoglycerate  (cytosol)
   Genes: peg_1573

10. (S)-Lactate:NAD+ oxidoreductase (rxn00499), EC 1.1.1.27
   NAD + L-Lactate <-> Pyruvate + NADH + H+  (cytosol)
   Genes: peg_660 or peg_1239

11. pyruvate:thiamin diphosphate acetaldehydetransferase (rxn00011), EC 1.2.4.1, 2.2.1.6, 4.1.1.1
   Pyruvate + H+ + TPP -> 2-Hydroxyethyl-ThPP + CO2  (cytosol)
   Genes: peg_270 and peg_269